A KEGG organism pathway
Organism: Galendromus occidentalis (western predatory mite) (Eukaryotes > Animals > other Arthropods > Chelicerates) (part 2 of 2)
Derived from the reference map by orthology, which does not show that the pathway is active here.

Further reactions:
* Phosphatidate <=> 1-Acyl-sn-glycerol 3-phosphate. Phosphatidate + CoA <=> 1-Acyl-sn-glycerol 3-phosphate + Acyl-CoA (R02241, EC 2.3.1.51). Catalysed by lysophosphatidate acyltransferase: 100906142; lysophospholipid acyltransferase 1/2: 100902235, 108864292; lysophosphatidic acid acyltransferase / lysophosphatidylinositol acyltransferase: 100901044; lysophosphatidiate acyltransferase: 100901055, 100905956.
* 1,2-Diacyl-sn-glycerol <=> Phosphatidate. ATP + 1,2-Diacyl-sn-glycerol <=> ADP + Phosphatidate (R02240, EC 2.7.1.107). Catalysed by diacylglycerol kinase (ATP): 100898584, 100900935.
* Phosphatidylcholine <=> (9Z,12Z,15Z)-Octadecatrienoic acid. Phosphatidylcholine + H2O <=> 1-Acyl-sn-glycero-3-phosphocholine + (9Z,12Z,15Z)-Octadecatrienoic acid (R07859, EC 3.1.1.4). Catalysed by secretory phospholipase A2: 100898100, 100898289, 100909036, 108864915; calcium-independent phospholipase A2: 100898211, iPLA2-VIA (100898450), 100907119; HRAS-like suppressor 3: 100908451, 100908874.
* Phosphatidylcholine <=> (9Z,12Z,15Z)-Octadecatrienoic acid. Phosphatidylcholine + H2O <=> 2-Acyl-sn-glycero-3-phosphocholine + (9Z,12Z,15Z)-Octadecatrienoic acid (R07860, EC 3.1.1.32). Catalysed by HRAS-like suppressor 3: 100908451, 100908874.
* Phosphatidylethanolamine <=> 1,2-Diacyl-sn-glycerol. Phosphatidylethanolamine + H2O <=> 1,2-Diacyl-sn-glycerol + Ethanolamine phosphate (R02052, EC 3.1.4.62). Catalysed by sphingomyelin synthase / ceramide phosphoethanolamine synthase / phosphatidylethanolamine phospholipase C: 100900881; ceramide phosphoethanolamine synthase / phosphatidylethanolamine phospholipase C: SMSr (100907679).
* Phosphatidylethanolamine <=> 1,2-Diacyl-sn-glycerol. CDP-ethanolamine + 1,2-Diacyl-sn-glycerol <=> CMP + Phosphatidylethanolamine (R02057, EC 2.7.8.1). Catalysed by ethanolaminephosphotransferase: 100897384; choline/ethanolamine phosphotransferase: bbc (100905272).
* ADP <=> ATP. ATP + NDP <=> ADP + Nucleoside triphosphate (R00331, EC 2.7.4.6). Catalysed by nucleoside-diphosphate kinase: 100897413, awd (100907999).
* L-Ornithine <=> L-Glutamate 5-semialdehyde. L-Ornithine + 2-Oxoglutarate <=> L-Glutamate 5-semialdehyde + L-Glutamate (R00667, EC 2.6.1.13). Catalysed by ornithine--oxo-acid transaminase: Oat (100908339).
* L-Glutamate 5-semialdehyde <=> L-Glutamyl 5-phosphate. L-Glutamate 5-semialdehyde + Orthophosphate + NADP+ <=> L-Glutamyl 5-phosphate + NADPH + H+ (R03313, EC 1.2.1.41). Catalysed by delta-1-pyrroline-5-carboxylate synthetase: 100905130, 100905275.
* L-Ornithine <=> Putrescine. L-Ornithine <=> Putrescine + CO2 (R00670, EC 4.1.1.17). Catalysed by ornithine decarboxylase: 100898163, 100899623, 100900001, 100900427, 100902852, 100903400, 100909290.
* S-Adenosylmethioninamine + Putrescine <=> Spermidine. S-Adenosylmethioninamine + Putrescine <=> 5'-Methylthioadenosine + Spermidine (R01920, EC 2.5.1.16). Catalysed by spermidine synthase: SpdS (100908997).
* sn-Glycerol 3-phosphate <=> Glycerone phosphate. sn-Glycerol 3-phosphate + NAD+ <=> Glycerone phosphate + NADH + H+ (R00842, EC 1.1.1.8). Catalysed by glycerol-3-phosphate dehydrogenase (NAD+): Gpdh1 (100908332).
* sn-Glycerol 3-phosphate <=> Glycerone phosphate. sn-Glycerol 3-phosphate + FAD <=> Glycerone phosphate + FADH2 (R00848, EC 1.1.5.3). Catalysed by glycerol-3-phosphate dehydrogenase: Gpo1 (100899311).
* sn-Glycerol 3-phosphate <=> 1-Acyl-sn-glycerol 3-phosphate. sn-Glycerol 3-phosphate + Acyl-CoA <=> 1-Acyl-sn-glycerol 3-phosphate + CoA (R00851, EC 2.3.1.15). Catalysed by glycerol-3-phosphate O-acyltransferase 1/2: 100904689; glycerol-3-phosphate O-acyltransferase 3/4: Gpat4 (100907403).
* D-Ribulose 5-phosphate <=> D-Xylulose 5-phosphate (R01529, EC 5.1.3.1). Catalysed by ribulose-phosphate 3-epimerase: Rpe (100901040).
* 4-Hydroxy-3-polyprenylbenzoate <=> 3,4-Dihydroxy-5-polyprenylbenzoate. 4-Hydroxy-3-polyprenylbenzoate + 2 Reduced [2Fe-2S] ferredoxin + Oxygen + 2 H+ <=> 3,4-Dihydroxy-5-polyprenylbenzoate + 2 Oxidized [2Fe-2S] ferredoxin + H2O (R08770, EC 1.14.15.45). Catalysed by 4-hydroxy-3-polyprenylbenzoate 5-hydroxylase / 2-methoxy-6-polyprenylphenol 4-hydroxylase: Coq6 (100907266).
* 3,4-Dihydroxy-5-polyprenylbenzoate <=> 3-Methoxy-4-hydroxy-5-polyprenylbenzoate. 3,4-Dihydroxy-5-polyprenylbenzoate + S-Adenosyl-L-methionine <=> 3-Methoxy-4-hydroxy-5-polyprenylbenzoate + S-Adenosyl-L-homocysteine (R08771, EC 2.1.1.114). Catalysed by polyprenyldihydroxybenzoate methyltransferase / 3-demethylubiquinol 3-O-methyltransferase: Coq3 (100905107).
* 3-Methoxy-4-hydroxy-5-polyprenylbenzoate <=> 2-Polyprenyl-6-methoxyphenol. 3-Methoxy-4-hydroxy-5-polyprenylbenzoate <=> 2-Polyprenyl-6-methoxyphenol + CO2 (R08772, EC 4.1.1.130). Catalysed by 4-hydroxy-3-methoxy-5-polyprenylbenzoate decarboxylase: Coq4 (100899110).
* 2-Polyprenyl-6-methoxyphenol <=> 2-Polyprenyl-6-methoxy-1,4-benzoquinone. 2-Polyprenyl-6-methoxyphenol + Oxygen <=> 2-Polyprenyl-6-methoxy-1,4-benzoquinone + H2O (R08773, EC 1.14.13.-). Catalysed by 4-hydroxy-3-polyprenylbenzoate 5-hydroxylase / 2-methoxy-6-polyprenylphenol 4-hydroxylase: Coq6.
* 2-Polyprenyl-6-methoxy-1,4-benzoquinone <=> 2-Polyprenyl-3-methyl-6-methoxy-1,4-benzoquinone. 2-Polyprenyl-6-methoxy-1,4-benzoquinone + S-Adenosyl-L-methionine <=> 2-Polyprenyl-3-methyl-6-methoxy-1,4-benzoquinone + S-Adenosyl-L-homocysteine (R08774). Catalysed by 2-methoxy-6-polyprenyl-1,4-benzoquinol methylase: Coq5.
* 2-Polyprenyl-3-methyl-5-hydroxy-6-methoxy-1,4-benzoquinone <=> Ubiquinone. 2-Polyprenyl-3-methyl-5-hydroxy-6-methoxy-1,4-benzoquinone + S-Adenosyl-L-methionine <=> Ubiquinone + S-Adenosyl-L-homocysteine (R08781, EC 2.1.1.64). Catalysed by polyprenyldihydroxybenzoate methyltransferase / 3-demethylubiquinol 3-O-methyltransferase: Coq3.
* 2-Polyprenyl-3-methyl-6-methoxy-1,4-benzoquinone <=> 2-Polyprenyl-3-methyl-5-hydroxy-6-methoxy-1,4-benzoquinone. 2-Polyprenyl-3-methyl-6-methoxy-1,4-benzoquinone + NADH + Oxygen <=> 2-Polyprenyl-3-methyl-5-hydroxy-6-methoxy-1,4-benzoquinone + NAD+ + H2O (R13408, EC 1.14.13.253). Catalysed by 3-demethoxyubiquinone 3-hydroxylase (NADH): Coq7 (100905021).
* D-Fructose 6-phosphate <=> D-Fructose 1,6-bisphosphate. ATP + D-Fructose 6-phosphate <=> ADP + D-Fructose 1,6-bisphosphate (R00756, EC 2.7.1.11). Catalysed by 6-phosphofructokinase 1: Pfk (100905847).
* D-Fructose 1,6-bisphosphate <=> Glycerone phosphate + D-Glyceraldehyde 3-phosphate (R01068, EC 4.1.2.13). Catalysed by fructose-bisphosphate aldolase, class I: Ald1 (100899872).
* D-Glyceraldehyde 3-phosphate <=> Glycerone phosphate (R01015, EC 5.3.1.1). Catalysed by triosephosphate isomerase (TIM): Tpi (100898322).
* D-Glyceraldehyde 3-phosphate <=> 3-Phospho-D-glyceroyl phosphate. D-Glyceraldehyde 3-phosphate + Orthophosphate + NAD+ <=> 3-Phospho-D-glyceroyl phosphate + NADH + H+ (R01061, EC 1.2.1.12). Catalysed by glyceraldehyde 3-phosphate dehydrogenase (phosphorylating): 100898275.
* D-Glyceraldehyde 3-phosphate + D-Fructose 6-phosphate <=> D-Erythrose 4-phosphate + D-Xylulose 5-phosphate. D-Fructose 6-phosphate + D-Glyceraldehyde 3-phosphate <=> D-Erythrose 4-phosphate + D-Xylulose 5-phosphate (R01067, EC 2.2.1.1). Catalysed by transketolase: 100907894, 100908424.
* D-Glyceraldehyde 3-phosphate + Sedoheptulose 7-phosphate <=> D-Xylulose 5-phosphate + D-Ribose 5-phosphate. Sedoheptulose 7-phosphate + D-Glyceraldehyde 3-phosphate <=> D-Ribose 5-phosphate + D-Xylulose 5-phosphate (R01641, EC 2.2.1.1). Catalysed by transketolase: 100907894, 100908424.
* D-Ribose 5-phosphate <=> 5-Phospho-alpha-D-ribose 1-diphosphate. ATP + D-Ribose 5-phosphate <=> AMP + 5-Phospho-alpha-D-ribose 1-diphosphate (R01049, EC 2.7.6.1). Catalysed by ribose-phosphate pyrophosphokinase: Prps (100905813).
* D-Ribose 5-phosphate <=> D-Ribulose 5-phosphate (R01056, EC 5.3.1.6). Catalysed by ribose 5-phosphate isomerase A: Rpi (100907739).
* D-Glyceraldehyde 3-phosphate + Sedoheptulose 7-phosphate <=> D-Erythrose 4-phosphate + D-Fructose 6-phosphate. Sedoheptulose 7-phosphate + D-Glyceraldehyde 3-phosphate <=> D-Erythrose 4-phosphate + D-Fructose 6-phosphate (R08575, EC 2.2.1.2). Catalysed by transaldolase: Taldo (100899377).
* D-Fructose 6-phosphate <=> D-Fructose 1,6-bisphosphate. D-Fructose 1,6-bisphosphate + H2O <=> D-Fructose 6-phosphate + Orthophosphate (R00762, EC 3.1.3.11). Catalysed by fructose-1,6-bisphosphatase I: fbp (100908315).
* 2-Oxoadipate <=> Glutaryl-CoA. 2-Oxoadipate + CoA + NAD+ <=> Glutaryl-CoA + CO2 + NADH + H+ (R01933, EC 1.2.1.-). Catalysed by dihydrolipoyl dehydrogenase: 100903386; 2-oxoglutarate dehydrogenase E2 component (dihydrolipoamide succinyltransferase): 100901105; 2-oxoadipate dehydrogenase E1 component: 100904881.
* Glutaryl-CoA <=> Crotonoyl-CoA. Glutaryl-CoA + Electron-transferring flavoprotein <=> Crotonoyl-CoA + Reduced electron-transferring flavoprotein + CO2 (R02488, EC 1.3.8.6). Catalysed by glutaryl-CoA dehydrogenase: 100898908.
* L-2-Aminoadipate 6-semialdehyde <=> N6-(L-1,3-Dicarboxypropyl)-L-lysine. N6-(L-1,3-Dicarboxypropyl)-L-lysine + NAD+ + H2O <=> L-Glutamate + L-2-Aminoadipate 6-semialdehyde + NADH + H+ (R02313, EC 1.5.1.9). Catalysed by alpha-aminoadipic semialdehyde synthase: LKRSDH (100906268).
* N6-(L-1,3-Dicarboxypropyl)-L-lysine <=> L-Lysine. N6-(L-1,3-Dicarboxypropyl)-L-lysine + NADP+ + H2O <=> L-Lysine + 2-Oxoglutarate + NADPH + H+ (R00716, EC 1.5.1.8). Catalysed by alpha-aminoadipic semialdehyde synthase: LKRSDH.
* L-2-Aminoadipate <=> L-2-Aminoadipate 6-semialdehyde. L-2-Aminoadipate 6-semialdehyde + NAD+ + H2O <=> L-2-Aminoadipate + NADH + H+ (R03102, EC 1.2.1.31). Catalysed by aldehyde dehydrogenase family 7 member A1: Aldh7A1.
* L-2-Aminoadipate <=> L-2-Aminoadipate 6-semialdehyde. L-2-Aminoadipate 6-semialdehyde + NADP+ + H2O <=> L-2-Aminoadipate + NADPH + H+ (R03103, EC 1.2.1.31). Catalysed by aldehyde dehydrogenase family 7 member A1: Aldh7A1.
* S-Adenosyl-L-methionine <=> S-Adenosylmethioninamine. S-Adenosyl-L-methionine + H+ <=> S-Adenosylmethioninamine + CO2 (R00178, EC 4.1.1.50). Catalysed by S-adenosylmethionine decarboxylase: SamDC (100898038).
* L-Arginine <=> Urea + L-Ornithine. L-Arginine + H2O <=> L-Ornithine + Urea (R00551, EC 3.5.3.1). Catalysed by arginase: arg (100906943).
* Propanoyl-CoA <=> (S)-Methylmalonyl-CoA. ATP + Propanoyl-CoA + HCO3- <=> ADP + Orthophosphate + (S)-Methylmalonyl-CoA (R01859, EC 6.4.1.3). Catalysed by propionyl-CoA carboxylase alpha subunit: 100904084; propionyl-CoA carboxylase beta subunit: 100898601.
* Isocitrate <=> 2-Oxoglutarate. Isocitrate + NAD+ <=> 2-Oxoglutarate + CO2 + NADH + H+ (R00709, EC 1.1.1.41). Catalysed by isocitrate dehydrogenase (NAD+): 100907640, Idh3a (100908523), Idh3b (100908581).
* Isocitrate <=> Oxalosuccinate. Isocitrate + NADP+ <=> Oxalosuccinate + NADPH + H+ (R01899, EC 1.1.1.42). Catalysed by isocitrate dehydrogenase: Idh (100901795), 100907736.
* Oxalosuccinate <=> 2-Oxoglutarate. Oxalosuccinate <=> 2-Oxoglutarate + CO2 (R00268, EC 1.1.1.42). Catalysed by isocitrate dehydrogenase: Idh, 100907736.
* (S)-Malate <=> Fumarate. (S)-Malate <=> Fumarate + H2O (R01082, EC 4.2.1.2). Catalysed by fumarate hydratase, class II: 100908311.
* D-Glucose 1-phosphate <=> alpha-D-Glucose 6-phosphate (R00959, EC 5.4.2.2). Catalysed by phosphoglucomutase: Pgm1 (100903408); phosphoglucomutase / phosphopentomutase: Pgm2a (100900456).
* alpha-D-Glucose 6-phosphate <=> beta-D-Glucose 6-phosphate (R02739, EC 5.1.3.15, 5.3.1.9). Catalysed by glucose-6-phosphate 1-epimerase: 100906744; glucose-6-phosphate isomerase: Pgi (100899514).
* beta-D-Glucose 6-phosphate <=> D-Glucono-1,5-lactone 6-phosphate. beta-D-Glucose 6-phosphate + NADP+ <=> D-Glucono-1,5-lactone 6-phosphate + NADPH + H+ (R02736, EC 1.1.1.363, 1.1.1.49). Catalysed by glucose-6-phosphate 1-dehydrogenase: 100900663, Zw (100907418).
* D-Glucono-1,5-lactone 6-phosphate <=> 6-Phospho-D-gluconate. D-Glucono-1,5-lactone 6-phosphate + H2O <=> 6-Phospho-D-gluconate (R02035, EC 3.1.1.31). Catalysed by 6-phosphogluconolactonase: Pgls (100899113).
* 6-Phospho-D-gluconate <=> D-Ribulose 5-phosphate. 6-Phospho-D-gluconate + NADP+ <=> D-Ribulose 5-phosphate + CO2 + NADPH + H+ (R01528, EC 1.1.1.44). Catalysed by 6-phosphogluconate dehydrogenase: Pgd (100908376).
* 6-Phospho-D-gluconate <=> D-Ribulose 5-phosphate. 6-Phospho-D-gluconate + NAD+ <=> D-Ribulose 5-phosphate + CO2 + NADH + H+ (R10221, EC 1.1.1.343). Catalysed by 6-phosphogluconate dehydrogenase: Pgd.
* beta-D-Glucose 6-phosphate <=> D-Glucono-1,5-lactone 6-phosphate. beta-D-Glucose 6-phosphate + NAD+ <=> D-Glucono-1,5-lactone 6-phosphate + NADH + H+ (R10907, EC 1.1.1.363). Catalysed by glucose-6-phosphate 1-dehydrogenase: 100900663, Zw.
* alpha-D-Glucose 6-phosphate <=> beta-D-Fructose 6-phosphate (R02740, EC 5.3.1.9). Catalysed by glucose-6-phosphate isomerase: Pgi.
* alpha-D-Glucose 6-phosphate <=> D-Fructose 6-phosphate (R13199, EC 5.3.1.9). Catalysed by glucose-6-phosphate isomerase: Pgi.
* D-Glucose 1-phosphate <=> D-Glucose 6-phosphate (R08639, EC 5.4.2.2). Catalysed by phosphoglucomutase: Pgm1.
* D-Glucose 6-phosphate <=> D-Glucose. ATP + D-Glucose <=> ADP + D-Glucose 6-phosphate (R00299, EC 2.7.1.1). Catalysed by hexokinase: Hex-A (100907764).
* D-Glucono-1,5-lactone <=> D-Gluconic acid. D-Glucono-1,5-lactone + H2O <=> D-Gluconic acid (R01519, EC 3.1.1.17). Catalysed by gluconolactonase: 100901658, 108864198.
* D-Glucose 6-phosphate <=> D-Glucose. D-Glucose 6-phosphate + H2O <=> D-Glucose + Orthophosphate (R00303, EC 3.1.3.9). Catalysed by glucose-6-phosphatase: G6P (100898619).
* D-Glucose 6-phosphate <=> D-Fructose 6-phosphate (R00771, EC 5.3.1.9). Catalysed by glucose-6-phosphate isomerase: Pgi.
* D-Glucose 6-phosphate <=> 1D-myo-Inositol 3-phosphate (R07324, EC 5.5.1.4). Catalysed by myo-inositol-1-phosphate synthase: Inos (100902682).
* 1D-myo-Inositol 3-phosphate <=> myo-Inositol. 1D-myo-Inositol 3-phosphate + H2O <=> myo-Inositol + Orthophosphate (R01187, EC 3.1.3.25). Catalysed by myo-inositol-1(or 4)-monophosphatase: 100904903.
* myo-Inositol <=> 2,4,6/3,5-Pentahydroxycyclohexanone. myo-Inositol + NAD+ <=> 2,4,6/3,5-Pentahydroxycyclohexanone + NADH + H+ (R01183, EC 1.1.1.18). Catalysed by myo-inositol 2-dehydrogenase / D-chiro-inositol 1-dehydrogenase: 100905188.
* Starch <=> D-Glucose 1-phosphate. Starch + Orthophosphate <=> Amylose + D-Glucose 1-phosphate (R02111, EC 2.4.1.1). Catalysed by glycogen phosphorylase: Glyp (100904957); glycogen debranching enzyme: 100901005, 100904378.
* Starch <=> Maltose + Dextrin. Starch <=> Dextrin + Maltose (R02112, EC 3.2.1.1). Catalysed by alpha-amylase: 100909116.
* Maltodextrin <=> Maltose. Maltodextrin + H2O <=> Maltose (R11262, EC 3.2.1.1). Catalysed by alpha-amylase: 100909116.
* Succinate <=> Succinyl-CoA. GTP + Succinate + CoA <=> GDP + Orthophosphate + Succinyl-CoA (R00432, EC 6.2.1.4). Catalysed by succinyl-CoA synthetase alpha subunit: 100899057; succinyl-CoA synthetase beta subunit: ScsbetaG (100899092), ScsbetaA (100903028).
* Succinate <=> Succinyl-CoA. ITP + Succinate + CoA <=> IDP + Orthophosphate + Succinyl-CoA (R00727, EC 6.2.1.4). Catalysed by succinyl-CoA synthetase alpha subunit: 100899057; succinyl-CoA synthetase beta subunit: ScsbetaG, ScsbetaA.
* Succinate <=> Fumarate. Quinone + Succinate <=> Hydroquinone + Fumarate (R02164, EC 1.3.5.1). Catalysed by succinate dehydrogenase (ubiquinone) flavoprotein subunit: SdhA (100899249); succinate dehydrogenase (ubiquinone) iron-sulfur subunit: SdhB (100901776); succinate dehydrogenase (ubiquinone) cytochrome b560 subunit: 100904318; succinate dehydrogenase (ubiquinone) membrane anchor subunit: SdhD (100900443).
* L-Threonine <=> Glycine. L-Threonine <=> Glycine + Acetaldehyde (R00751, EC 4.1.2.48). Catalysed by threonine aldolase: 100906447.
* Fe-coproporphyrin III <=> Coproporphyrin III. Fe-coproporphyrin III + 2 H+ <=> Coproporphyrin III + Fe2+ (R11329, EC 4.99.1.9). Catalysed by protoporphyrin/coproporphyrin ferrochelatase: FeCH.
* Aminofructose 6-phosphate <=> Iminoerythrose 4-phosphate. Aminofructose 6-phosphate + D-Ribose 5-phosphate <=> Iminoerythrose 4-phosphate + Sedoheptulose 7-phosphate (R06590, EC 2.2.1.1). Catalysed by transketolase: 100907894, 100908424.
* AMP <=> ADP. ADP + H2O <=> AMP + Orthophosphate (R00122, EC 3.6.1.5). Catalysed by apyrase: 100898662, 100901509.
* AMP <=> ADP. ATP + AMP <=> 2 ADP (R00127, EC 2.7.4.3). Catalysed by adenylate kinase: 100903887, Ak1 (100907535), Ak2 (100908787); adenylate kinase: Ak6 (100901634).
* AMP <=> IMP. AMP + H2O <=> IMP + Ammonia (R00181, EC 3.5.4.6). Catalysed by AMP deaminase: AMPdeam (100908211).
* IMP <=> 1-(5'-Phosphoribosyl)-5-formamido-4-imidazolecarboxamide. IMP + H2O <=> 1-(5'-Phosphoribosyl)-5-formamido-4-imidazolecarboxamide (R01127, EC 3.5.4.10). Catalysed by phosphoribosylaminoimidazolecarboxamide formyltransferase / IMP cyclohydrolase: 100908529.
* IMP <=> Xanthosine 5'-phosphate. IMP + NAD+ + H2O <=> Xanthosine 5'-phosphate + NADH + H+ (R01130, EC 1.1.1.205). Catalysed by IMP dehydrogenase: ras (100900207).
* Xanthosine 5'-phosphate <=> Xanthine. Xanthosine 5'-phosphate + Diphosphate <=> Xanthine + 5-Phospho-alpha-D-ribose 1-diphosphate (R02142, EC 2.4.2.8). Catalysed by hypoxanthine phosphoribosyltransferase: 100898260.
* Xanthosine 5'-phosphate <=> Xanthosine. Xanthosine 5'-phosphate + H2O <=> Xanthosine + Orthophosphate (R02719, EC 3.1.3.5). Catalysed by 5'-nucleotidase: Nt5b (100901071), 100901116; 5'-nucleotidase: 100907910.
* Xanthosine <=> Xanthine. Xanthosine + Orthophosphate <=> Xanthine + alpha-D-Ribose 1-phosphate (R02297, EC 2.4.2.1). Catalysed by purine-nucleoside phosphorylase: 100902977.
* AMP <=> ADP. Nucleoside triphosphate + AMP <=> NDP + ADP (R00333, EC 2.7.4.10). Catalysed by nucleoside-triphosphate--adenylate kinase: Ak3 (100907728).
* Sulfate <=> Adenylyl sulfate. ATP + Sulfate <=> Diphosphate + Adenylyl sulfate (R00529, EC 2.7.7.4). Catalysed by 3'-phosphoadenosine 5'-phosphosulfate synthase: Papss (100905975).
* Ethanol <=> Acetaldehyde. Ethanol + NAD+ <=> Acetaldehyde + NADH + H+ (R00754, EC 1.1.1.1). Catalysed by S-(hydroxymethyl)glutathione dehydrogenase / alcohol dehydrogenase: Fdh (100905964).
* 5-Phosphoribosylamine <=> 5-Phospho-alpha-D-ribose 1-diphosphate. 5-Phosphoribosylamine + Diphosphate + L-Glutamate <=> L-Glutamine + 5-Phospho-alpha-D-ribose 1-diphosphate + H2O (R01072, EC 2.4.2.14). Catalysed by amidophosphoribosyltransferase: 100903634.
* L-Leucine <=> 4-Methyl-2-oxopentanoate. L-Leucine + 2-Oxoglutarate <=> 4-Methyl-2-oxopentanoate + L-Glutamate (R01090, EC 2.6.1.42). Catalysed by branched-chain amino acid aminotransferase: 100898146, 100909180.
* Butanoyl-CoA <=> Crotonoyl-CoA. Butanoyl-CoA + FAD <=> FADH2 + Crotonoyl-CoA (R01175, EC 1.3.3.6, 1.3.8.1, 1.3.8.7). Catalysed by acyl-CoA oxidase: 100899676, 100903631; butyryl-CoA dehydrogenase: 100897192, 100899648, Arc42 (100902667); acyl-CoA dehydrogenase: 100898465, 100903969.
* alpha-D-Glucose <=> beta-D-Glucose (R01602, EC 5.1.3.3). Catalysed by aldose 1-epimerase: 100897723.
* beta-D-Glucose <=> beta-D-Glucose 6-phosphate. ATP + beta-D-Glucose <=> ADP + beta-D-Glucose 6-phosphate (R01600, EC 2.7.1.1). Catalysed by hexokinase: Hex-A.
* beta-D-Glucose <=> beta-D-Glucose 6-phosphate. beta-D-Glucose + ADP <=> beta-D-Glucose 6-phosphate + AMP (R09086, EC 2.7.1.147). Catalysed by ADP-dependent glucokinase: 100898878.
* alpha-D-Glucose <=> alpha-D-Glucose 6-phosphate. ATP + alpha-D-Glucose <=> ADP + alpha-D-Glucose 6-phosphate (R01786, EC 2.7.1.1). Catalysed by hexokinase: Hex-A.
* (S)-3-Hydroxybutanoyl-CoA <=> Acetoacetyl-CoA. (S)-3-Hydroxybutanoyl-CoA + NAD+ <=> Acetoacetyl-CoA + NADH + H+ (R01975, EC 1.1.1.35). Catalysed by 3-hydroxyacyl-CoA dehydrogenase: 100904952.
* 2-Hexaprenyl-3-methyl-5-hydroxy-6-methoxy-1,4-benzoquinone <=> Ubiquinone-6. 2-Hexaprenyl-3-methyl-5-hydroxy-6-methoxy-1,4-benzoquinone + S-Adenosyl-L-methionine <=> Ubiquinone-6 + S-Adenosyl-L-homocysteine (R02175, EC 2.1.1.64). Catalysed by polyprenyldihydroxybenzoate methyltransferase / 3-demethylubiquinol 3-O-methyltransferase: Coq3.
* Bilirubin beta-diglucuronide <=> D-Urobilinogen. Bilirubin beta-diglucuronide + 2 H2O + 3 Reduced acceptor <=> D-Urobilinogen + 2 D-Glucuronate + 3 Acceptor (R04979, EC 3.2.1.31). Catalysed by beta-glucuronidase: 100898398.
* Long-chain acyl-CoA <=> Long-chain alcohol. Long-chain acyl-CoA + 2 NADPH + 2 H+ <=> Long-chain alcohol + 2 NADP+ + CoA (R10104, EC 1.2.1.84). Catalysed by alcohol-forming fatty acyl-CoA reductase: 100898883, 100898943, 100899029, 100899314, 100899456, 100899656, 100900035, 100901698, 100902020, 100902818, 100908189, 100908657, 100908925.
* (S)-3-Hydroxybutanoyl-CoA <=> Crotonoyl-CoA. (S)-3-Hydroxybutanoyl-CoA <=> Crotonoyl-CoA + H2O (R03026, EC 4.2.1.17). Catalysed by enoyl-CoA hydratase: 100904203; enoyl-CoA hydratase / long-chain 3-hydroxyacyl-CoA dehydrogenase: 100900181.
* (S)-2-Methylbutanoyl-CoA <=> 2-Methylbut-2-enoyl-CoA. (S)-2-Methylbutanoyl-CoA + Acceptor <=> 2-Methylbut-2-enoyl-CoA + Reduced acceptor (R03172, EC 1.3.8.1, 1.3.8.7). Catalysed by butyryl-CoA dehydrogenase: 100897192, 100899648, Arc42; acyl-CoA dehydrogenase: 100898465, 100903969.
* Links (S)-2-Methylbutanoyl-CoA and CoA. (S)-2-Methylbutanoyl-CoA + Enzyme N6-(dihydrolipoyl)lysine <=> CoA + [Dihydrolipoyllysine-residue (2-methylpropanoyl)transferase] S-(2-methylbutanoyl)dihydrolipoyllysine (R03174, EC 2.3.1.168). Catalysed by 2-oxoisovalerate dehydrogenase E2 component (dihydrolipoyl transacylase): Dbct (100903312).
* 5-Phosphoribosylamine <=> 5'-Phosphoribosylglycinamide. ATP + 5-Phosphoribosylamine + Glycine <=> ADP + Orthophosphate + 5'-Phosphoribosylglycinamide (R04144, EC 6.3.4.13). Catalysed by phosphoribosylamine--glycine ligase / phosphoribosylglycinamide formyltransferase / phosphoribosylformylglycinamidine cyclo-ligase: Gart (100900096).
* 5'-Phosphoribosylglycinamide <=> 5'-Phosphoribosyl-N-formylglycinamide. 10-Formyltetrahydrofolate + 5'-Phosphoribosylglycinamide <=> Tetrahydrofolate + 5'-Phosphoribosyl-N-formylglycinamide (R04325, EC 2.1.2.2). Catalysed by phosphoribosylamine--glycine ligase / phosphoribosylglycinamide formyltransferase / phosphoribosylformylglycinamidine cyclo-ligase: Gart.
* 5'-Phosphoribosyl-N-formylglycinamide <=> 2-(Formamido)-N1-(5'-phosphoribosyl)acetamidine. ATP + 5'-Phosphoribosyl-N-formylglycinamide + L-Glutamine + H2O <=> ADP + Orthophosphate + 2-(Formamido)-N1-(5'-phosphoribosyl)acetamidine + L-Glutamate (R04463, EC 6.3.5.3). Catalysed by phosphoribosylformylglycinamidine synthase: Pfas (100899579).
* 2-(Formamido)-N1-(5'-phosphoribosyl)acetamidine <=> Aminoimidazole ribotide. ATP + 2-(Formamido)-N1-(5'-phosphoribosyl)acetamidine <=> ADP + Orthophosphate + Aminoimidazole ribotide (R04208, EC 6.3.3.1). Catalysed by phosphoribosylamine--glycine ligase / phosphoribosylglycinamide formyltransferase / phosphoribosylformylglycinamidine cyclo-ligase: Gart.
* 1-(5-Phospho-D-ribosyl)-5-amino-4-imidazolecarboxylate <=> Aminoimidazole ribotide. 1-(5-Phospho-D-ribosyl)-5-amino-4-imidazolecarboxylate <=> Aminoimidazole ribotide + CO2 (R04209, EC 4.1.1.21). Catalysed by phosphoribosylaminoimidazole carboxylase / phosphoribosylaminoimidazole-succinocarboxamide synthase: Paics (100897842).
* 1-(5-Phospho-D-ribosyl)-5-amino-4-imidazolecarboxylate <=> 1-(5'-Phosphoribosyl)-5-amino-4-(N-succinocarboxamide)-imidazole. ATP + 1-(5-Phospho-D-ribosyl)-5-amino-4-imidazolecarboxylate + L-Aspartate <=> ADP + Orthophosphate + 1-(5'-Phosphoribosyl)-5-amino-4-(N-succinocarboxamide)-imidazole (R04591, EC 6.3.2.6). Catalysed by phosphoribosylaminoimidazole carboxylase / phosphoribosylaminoimidazole-succinocarboxamide synthase: Paics.
* 1-(5'-Phosphoribosyl)-5-amino-4-(N-succinocarboxamide)-imidazole <=> 1-(5'-Phosphoribosyl)-5-amino-4-imidazolecarboxamide. 1-(5'-Phosphoribosyl)-5-amino-4-(N-succinocarboxamide)-imidazole <=> Fumarate + 1-(5'-Phosphoribosyl)-5-amino-4-imidazolecarboxamide (R04559, EC 4.3.2.2). Catalysed by adenylosuccinate lyase: Adsl (100897536).
* 1-(5'-Phosphoribosyl)-5-amino-4-imidazolecarboxamide <=> 1-(5'-Phosphoribosyl)-5-formamido-4-imidazolecarboxamide. 10-Formyltetrahydrofolate + 1-(5'-Phosphoribosyl)-5-amino-4-imidazolecarboxamide <=> Tetrahydrofolate + 1-(5'-Phosphoribosyl)-5-formamido-4-imidazolecarboxamide (R04560, EC 2.1.2.3). Catalysed by phosphoribosylaminoimidazolecarboxamide formyltransferase / IMP cyclohydrolase: 100908529.
* (2S,3S)-3-Hydroxy-2-methylbutanoyl-CoA <=> 2-Methylacetoacetyl-CoA. (2S,3S)-3-Hydroxy-2-methylbutanoyl-CoA + NAD+ <=> 2-Methylacetoacetyl-CoA + NADH + H+ (R04203, EC 1.1.1.178, 1.1.1.35). Catalysed by 3-hydroxyacyl-CoA dehydrogenase: 100904952; 3-hydroxyacyl-CoA dehydrogenase / 3-hydroxy-2-methylbutyryl-CoA dehydrogenase: scu (100899327).
* (2S,3S)-3-Hydroxy-2-methylbutanoyl-CoA <=> 2-Methylbut-2-enoyl-CoA. (2S,3S)-3-Hydroxy-2-methylbutanoyl-CoA <=> 2-Methylbut-2-enoyl-CoA + H2O (R04204, EC 4.2.1.17). Catalysed by enoyl-CoA hydratase: 100904203; enoyl-CoA hydratase / long-chain 3-hydroxyacyl-CoA dehydrogenase: 100900181.
* Lathosterol <=> 7-Dehydrocholesterol. Lathosterol + 2 Ferrocytochrome b5 + Oxygen + 2 H+ <=> 7-Dehydrocholesterol + 2 Ferricytochrome b5 + 2 H2O (R07215, EC 1.14.19.20). Catalysed by Delta7-sterol 5-desaturase: 100898727.
* alpha-D-Glucose <=> alpha-D-Glucose 6-phosphate. alpha-D-Glucose + ADP <=> alpha-D-Glucose 6-phosphate + AMP (R09085, EC 2.7.1.147). Catalysed by ADP-dependent glucokinase: 100898878.
* Very-long-chain (3R)-3-hydroxyacyl-CoA <=> Very-long-chain 3-oxoacyl-CoA. Very-long-chain (3R)-3-hydroxyacyl-CoA + NADP+ <=> Very-long-chain 3-oxoacyl-CoA + NADPH + H+ (R10826, EC 1.1.1.330). Catalysed by 17beta-estradiol 17-dehydrogenase / very-long-chain 3-oxoacyl-CoA reductase: 100902242, 100902981.
* Very-long-chain (3R)-3-hydroxyacyl-CoA <=> Very-long-chain trans-2,3-dehydroacyl-CoA. Very-long-chain (3R)-3-hydroxyacyl-CoA <=> Very-long-chain trans-2,3-dehydroacyl-CoA + H2O (R10827, EC 4.2.1.134). Catalysed by very-long-chain (3R)-3-hydroxyacyl-CoA dehydratase: Hacd1 (100903385), Hacd2 (100908308).
* Very-long-chain trans-2,3-dehydroacyl-CoA <=> Very-long-chain acyl-CoA. Very-long-chain acyl-CoA + NADP+ <=> Very-long-chain trans-2,3-dehydroacyl-CoA + NADPH + H+ (R10828, EC 1.3.1.93). Catalysed by very-long-chain enoyl-CoA reductase: 100900495, 100901922.
* UDP-glucose <=> D-Glucose 1-phosphate. UTP + D-Glucose 1-phosphate <=> Diphosphate + UDP-glucose (R00289, EC 2.7.7.9). Catalysed by UTP--glucose-1-phosphate uridylyltransferase: 100905113, 100907163.
* UDP-glucose <=> Amylose. UDP-glucose + Amylose <=> UDP + Amylose (R00292, EC 2.4.1.11). Catalysed by glycogen synthase: 100897320, GlyS (100903056).
* D-Fructose <=> D-Fructose 6-phosphate. ATP + D-Fructose <=> ADP + D-Fructose 6-phosphate (R00760, EC 2.7.1.1). Catalysed by hexokinase: Hex-A.
* Sucrose <=> D-Fructose. Sucrose + H2O <=> D-Fructose + D-Glucose (R00801, EC 3.2.1.20). Catalysed by lysosomal alpha-glucosidase: 100897203, 100898996, 100899953, 100902769, 100905668.
* (S)-3-Methyl-2-oxopentanoic acid + Enzyme N6-(lipoyl)lysine <=> [Dihydrolipoyllysine-residue (2-methylpropanoyl)transferase] S-(2-methylbutanoyl)dihydrolipoyllysine + CO2 (R04225, EC 1.2.4.4). Catalysed by 2-oxoisovalerate dehydrogenase E1 component subunit alpha: BckdhA (100898545); 2-oxoisovalerate dehydrogenase E1 component subunit beta: BckdhB (100904168).
* Episterol + 2 Ferrocytochrome b5 + Oxygen + 2 H+ <=> 5,7,24(28)-Ergostatrienol + 2 Ferricytochrome b5 + 2 H2O (R07505). Catalysed by Delta7-sterol 5-desaturase: 100898727.
* Enzyme N6-(dihydrolipoyl)lysine + NAD+ <=> Enzyme N6-(lipoyl)lysine + NADH + H+ (R07618, EC 1.8.1.4). Catalysed by dihydrolipoyl dehydrogenase: 100903386.

Other genes on the map:
* 100901884: pyruvate dehydrogenase protein X component, mitochondrial [K13997]
* 100908618: inositol monophosphatase 3 [K15759; EC 3.1.3.7]

The pathway described above: Biosynthesis of secondary metabolites - Galendromus occidentalis (western predatory mite)
KEGG pathway goe01110

Modules complete in this genome:
* C10-C20 isoprenoid biosynthesis, non-plant eukaryotes (M00367)
* C5 isoprenoid biosynthesis, mevalonate pathway (M00095)
* Heme biosynthesis, animals and fungi, glycine => heme (M00868)
